Pyrimidine metabolism in Ehrlichia chaffeensis str. Saint Vincent
Subsystem of 1249655.3 (emmamglass/PATHGENN), a genome-scale metabolic model of Ehrlichia chaffeensis str. Saint Vincent. It holds 31 reactions and 23 genes.
The model file names no subsystems; reactions are grouped by the subsystem or pathway that their identifiers have in BiGG, VMH, KEGG or MetaCyc, so a group may be only a fragment of its pathway.
The model names genes by KEGG entries, such as ech:ECH_1108. These are probably homologs, not this organism's own genes.

1. OPRT (rxn38243_c), EC 2.4.2.10
   Orotidylic acid + PPi + H+ <-> PRPP + Orotate  (cytosol)
   Genes: ech:ECH_1108

2. (S)-dihydroorotate:quinone oxidoreductase (rxn31423_c), EC 1.3.5.2
   S-Dihydroorotate + Chinone <-> Quinol + Orotate  (cytosol)
   Genes: ech:ECH_0940

3. 5'-Nucleotidase (Dcmp) (rxn29952_c), EC 3.1.3.-, 3.1.3.5
   dCMP + H2O -> Deoxycytidine + Phosphate  (cytosol)
   Genes: ech:ECH_0791

4. Cytidine-5'-Monophosphate Phosphohydrolase (rxn32982_c), EC 3.1.3.5, 3.1.3.91
   H2O + CMP -> Cytidine + Phosphate  (cytosol)
   Genes: ech:ECH_0791

5. CARBPSYN-RXN (rxn38060_c), EC 6.3.5.5
   H2O + 2 ATP + L-Glutamine + H2CO3 -> 2 ADP + Phosphate + L-Glutamate + 2 H+ + Carbamoylphosphate  (cytosol)
   Genes: echa:ECHHL_0438 or ech:ECH_0378 or haxi:HAALTHF_04080n

6. ASPCARBTRANS-RXN (rxn35448_c), EC 2.1.3.2
   L-Aspartate + Carbamoylphosphate -> N-Carbamoyl-L-aspartate + Phosphate + H+  (cytosol)
   Genes: ech:ECH_0621

7. Dihydroorotase (rxn35449_c), EC 3.5.2.3
   H+ + N-Carbamoyl-L-aspartate <-> H2O + S-Dihydroorotate  (cytosol)
   Genes: ech:ECH_0373

8. Cytidylate Kinase (rxn27766_c), EC 2.7.4.14, 2.7.4.25
   ATP + CMP + H+ <-> CDP + ADP  (cytosol)
   Genes: ech:ECH_0403

9. 2'-Deoxycytidine diphosphate:oxidized-thioredoxin 2'-oxidoreductase (rxn30430_c), EC 1.17.4.1
   CDP + trdrd <-> H2O + dCDP + trdox  (cytosol)
   Genes: ech:ECH_0459 or ech:ECH_0766

10. Cytidylate Kinase (rxn28376_c), EC 2.7.4.14, 2.7.4.25
   ATP + H+ + dCMP <-> dCDP + ADP  (cytosol)
   Genes: ech:ECH_0403

11. Dcdp Phosphotransferase (rxn32308_c), EC 2.7.4.6
   ATP + dCDP <-> ADP + dCTP  (cytosol)
   Genes: ech:ECH_1117

12. Dctp Deaminase (rxn32567_c), EC 3.5.4.13
   dCTP + H2O + H+ <-> dUTP + NH3  (cytosol)
   Genes: ech:ECH_0296

13. Dutp Pyrophosphatase (rxn32257_c), EC 3.6.1.19, 3.6.1.23
   H2O + dUTP -> PPi + 2 H+ + dUMP  (cytosol)
   Genes: ech:ECH_0501

14. ATP:dUMP phosphotransferase (rxn30447_c), EC 2.7.4.4, 2.7.4.9
   dUMP + ATP + H+ <-> dUDP + ADP  (cytosol)
   Genes: ech:ECH_0229

15. 2'-Deoxyuridine 5'-diphosphate:oxidized-thioredoxin (rxn30431_c), EC 1.17.4.1
   UDP + trdrd <-> H2O + dUDP + trdox  (cytosol)
   Genes: ech:ECH_0459 or ech:ECH_0766

16. Dudp Phosphotransferase (rxn33340_c), EC 2.7.4.6
   ATP + dUDP <-> ADP + dUTP  (cytosol)
   Genes: ech:ECH_1117

17. Thioredoxin Reductase (Nadph) (rxn32758_c), EC 1.6.4.5, 1.8.1.9
   trdox + NADPH + H+ <-> trdrd + NADP  (cytosol)
   Genes: ech:ECH_0649 or sali:L593_11230 or ech:ECH_0735 or mkn:MKAN_27165

18. 5'-Nucleotidase (Dump) (rxn29956_c), EC 3.1.3.5
   H2O + dUMP -> Deoxyuridine + Phosphate  (cytosol)
   Genes: ech:ECH_0791

19. 5,10-Methylenetetrahydrofolate,Nadph:Dump C-Methyltransferase (rxn04464_c), EC 2.1.1.148
   FADH2 + 5-10-Methylenetetrahydrofolate + dUMP <-> FAD + Tetrahydrofolate + dTMP  (cytosol)
   Genes: echa:ECHHL_0266

20. Thymidylate Kinase (rxn33672_c), EC 2.7.4.12, 2.7.4.13, 2.7.4.9
   dTMP + ATP + H+ <-> dTDP + ADP  (cytosol)
   Genes: ech:ECH_0229

21. Dtdp Phosphotransferase (rxn32898_c), EC 2.7.4.6
   ATP + dTDP <-> TTP + ADP  (cytosol)
   Genes: ech:ECH_1117

22. 5'-nucleotidase (dTMP) (rxn29955_c), EC 3.1.3.35, 3.1.3.5
   H2O + dTMP -> Thymidine + Phosphate  (cytosol)
   Genes: ech:ECH_0791

23. ATP:CDP phosphotransferase (rxn32981_c), EC 2.7.4.6
   ATP + CDP <-> ADP + CTP  (cytosol)
   Genes: ech:ECH_1117

24. CTP aminohydrolase (rxn00407_c), EC 3.5.4.13
   H2O + CTP + H+ <-> UTP + NH3  (cytosol)
   Genes: ech:ECH_0296

25. ATP:UDP phosphotransferase (rxn33550_c), EC 2.7.4.6
   ATP + UDP <-> ADP + UTP  (cytosol)
   Genes: ech:ECH_1117

26. CTP synthase (rxn33242_c), EC 6.3.4.2
   H2O + ATP + L-Glutamine + UTP -> ADP + Phosphate + L-Glutamate + CTP + 2 H+  (cytosol)
   Genes: ech:ECH_0171

27. Utp:Ammonia Ligase (Adp-Forming) (rxn32058_c), EC 6.3.4.2
   ATP + NH3 + UTP -> ADP + Phosphate + CTP + 2 H+  (cytosol)
   Genes: ech:ECH_0171

28. Atp:2'-Deoxy-5-Hydroxymethylcytidine-5'-Diphosphate Phosphotransferase (rxn00107_c), EC 2.7.4.6
   2'-Deoxy-5-hydroxymethylcytidine-5'-diphosphate + ATP <-> 2'-Deoxy-5-hydroxymethylcytidine-5'-triphosphate + ADP  (cytosol)
   Genes: ech:ECH_1117

29. ODCase (rxn38244_c), EC 4.1.1.23
   H+ + Orotidylic acid -> CO2 + UMP  (cytosol)
   Genes: ech:ECH_0792

30. Rxnqt-4150 (rxn31059_c), EC 3.1.3.5
   UMP + H2O -> Uridine + Phosphate  (cytosol)
   Genes: ech:ECH_0791

31. Ump Kinase (rxn32095_c), EC 2.7.4.14, 2.7.4.22, 2.7.4.4
   ATP + H+ + UMP <-> UDP + ADP  (cytosol)
   Genes: ech:ECH_0266 or ech:ECH_0403

Genes: ech:ECH_1108, ech:ECH_0229, ech:ECH_0791, ech:ECH_0649, sali:L593_11230, ech:ECH_0735, mkn:MKAN_27165, ech:ECH_0940, ech:ECH_0296, ech:ECH_0266, ech:ECH_0403, echa:ECHHL_0438, ech:ECH_0378, haxi:HAALTHF_04080n, echa:ECHHL_0266, ech:ECH_0459, ech:ECH_0766, ech:ECH_0501, ech:ECH_0621, ech:ECH_1117, ech:ECH_0171, ech:ECH_0792, ech:ECH_0373